AGORA2 Streptococcus mutans GS 5: Galactose metabolism
Organism: Streptococcus mutans GS 5
11 reactions and 19 genes.

reaction | equation | compartment | EC | gene rule | PMID
6PGALSZ: 6-phospho-beta-galactosidase | H2O + Lactose 6-phosphate ⇌ 6-Phospho-D-galactose + D-glucose | cytosol | 3.2.1.85 | - | -
6PGALSZ2i: 6-phospho-beta-galactosidase | H2O + Lactose 6-phosphate ⇌ 6-Phospho-D-galactose + beta D-glucose | cytosol | 3.2.1.85 | WP_002266230.1 or SMUGS5_RS06665 | -
GAL6PI: galactose-6-phosphate isomerase | 6-Phospho-D-galactose ⇌ D-Tagatose 6-phosphate | cytosol | 5.3.1.26 | SMUGS5_RS06695 or SMUGS5_RS06690 | -
DDPGALA: 2-dehydro-3-deoxy-6-phosphogalactonate aldolase | 2-Dehydro-3-deoxy-D-galactonate 6-phosphate ⇌ Glyceraldehyde 3-phosphate + Pyruvate | cytosol | 4.1.2.21 | SMUGS5_RS04360 or folB | -
TGBPA: Tagatose-bisphosphate aldolase | D-Tagatose 1,6-biphosphate ⇌ Dihydroxyacetone phosphate + Glyceraldehyde 3-phosphate | cytosol | 4.1.2.40 | SMUGS5_RS00570 or SMUGS5_RS06680 | -
GALK: Galactokinase | ATP + D-Galactose → ADP + D-galactopyranose 1-phosphate + H+ | cytosol | 2.7.1.6 | WP_014834935.1 or SMUGS5_RS04020 | -
GALT: Galactose-1-Phosphate Uridylyltransferase | D-galactopyranose 1-phosphate + H+ + UTP ⇌ Diphosphate + UDP-D-galactose(2-) | cytosol | 2.7.7.10, 2.7.7.64 | WP_014834936.1 or SMUGS5_RS04025 | -
UDPG4E: UDPglucose 4-Epimerase | UDPglucose ⇌ UDP-D-galactose(2-) | cytosol | 5.1.3.2 | SMUGS5_RS09360 or WP_002262881.1 or pgfE or SMUGS5_RS04030 | -
UGLT: UDPglucose-Hexose-1-Phosphate Uridylyltransferase | D-galactopyranose 1-phosphate + UDPglucose ⇌ D-Glucose 1-phosphate + UDP-D-galactose(2-) | cytosol | 2.7.7.12 | - | -
GALU: UTP-Glucose-1-Phosphate Uridylyltransferase | D-Glucose 1-phosphate + H+ + UTP ⇌ Diphosphate + UDPglucose | cytosol | 2.7.7.9 | WP_002268014.1 or SMUGS5_RS01390 | -
LHAH: 1,4-Lactone hydroxyacylhydrolase | 1,4-Lactone + H2O ⇌ 4-Hydroxyacid + H+ | cytosol | - | WP_002264632.1 | -